Phosphatidylcholine Biosynthesis PC(22:2(13Z,16Z)/22:4(7Z,10Z,13Z,16Z)) (SMP0087151, PW088170)

Organism: Rattus norvegicus
Category: Metabolite Pathway / Metabolic
Propagated by homology from PW015747

Summary:
Phosphatidylcholines (PC) are a class of phospholipids that incorporate a phosphocholine headgroup into a diacylglycerol backbone. They are the most abundant phospholipid in eukaryotic cell membranes and has both structural and signalling roles. In eukaryotes, there exist two phosphatidylcholine biosynthesis pathways: the Kennedy pathway and the methylation pathway. The Kennedy pathway begins with the direct phosphorylation of free choline into phosphocholine followed by conversion into CDP-choline and subsequently phosphatidylcholine. It is the major synthesis route in animals. The methylation pathway involves the 3 successive methylations of phosphatidylethanolamine to form phosphatidylcholine. The first reaction of the Kennedy pathway involves the cytosol-localized enzyme choline/ethanolamine kinase catalyzing the conversion of choline into phosphocholine. Second, choline-phosphate cytidylyltransferase, localized to the endoplasmic reticulum membrane, catalyzes the conversion of phosphocholine to CDP-choline. Last, choline/ethanolaminephosphotransferase catalyzes phosphatidylcholine biosynthesis from CDP-choline. It requires either magnesium or manganese ions as cofactors. A parallel Kennedy pathway forms phosphatidylethanolamine from ethanolamine - the only difference being a different enzyme, ethanolamine-phosphate cytidylyltransferase, catalyzing the second step. Phosphatidylethanolamine is also synthesized from phosphatidylserine in the mitochondrial membrane by phosphatidylserine decarboxylase. Phosphatidylethanolamine funnels into the methylation pathway in which phosphatidylethanolamine N-methyltransferase (PEMT) then catalyzes three sequential N-methylation steps to convert phosphatidylethanolamine to phosphatidylcholine. PEMT uses S-adenosyl-L-methionine as a methyl donor.

Steps:
1. PS(22:2(13Z,16Z)/22:4(7Z,10Z,13Z,16Z)) => PE(22:2(13Z,16Z)/22:4(7Z,10Z,13Z,16Z)) + Carbon dioxide; catalysed by Phosphatidylserine decarboxylase proenzyme, mitochondrial (Pisd)
2. Transport: PE(22:2(13Z,16Z)/22:4(7Z,10Z,13Z,16Z)) [Endoplasmic Reticulum Membrane] => PE(22:2(13Z,16Z)/22:4(7Z,10Z,13Z,16Z)) [Mitochondrial membrane]
3. Transport: PE(22:2(13Z,16Z)/22:4(7Z,10Z,13Z,16Z)) [Mitochondrial Inner Membrane] => PE(22:2(13Z,16Z)/22:4(7Z,10Z,13Z,16Z)) [Mitochondrial membrane]
4. PE(22:2(13Z,16Z)/22:4(7Z,10Z,13Z,16Z)) + S-Adenosylmethionine => S-Adenosylhomocysteine + PE-NMe(22:2(13Z,16Z)/22:4(7Z,10Z,13Z,16Z)); catalysed by Phosphatidylethanolamine N-methyltransferase (Pemt)
5. PE-NMe(22:2(13Z,16Z)/22:4(7Z,10Z,13Z,16Z)) + S-Adenosylmethionine => S-Adenosylhomocysteine + PE-NMe2(22:2(13Z,16Z)/22:4(7Z,10Z,13Z,16Z)); catalysed by Phosphatidylethanolamine N-methyltransferase (Pemt); EC 2.1.1.71
6. PE-NMe2(22:2(13Z,16Z)/22:4(7Z,10Z,13Z,16Z)) + S-Adenosylmethionine => S-Adenosylhomocysteine + PC(22:2(13Z,16Z)/22:4(7Z,10Z,13Z,16Z)); catalysed by Phosphatidylethanolamine N-methyltransferase (Pemt); EC 2.1.1.71
7. Transport: PC(22:2(13Z,16Z)/22:4(7Z,10Z,13Z,16Z)) [Endoplasmic Reticulum Membrane] => PC(22:2(13Z,16Z)/22:4(7Z,10Z,13Z,16Z)) [Mitochondrial membrane]
8. Ethanolamine + Adenosine triphosphate => Adenosine diphosphate + Hydrogen Ion + O-Phosphoethanolamine; catalysed by Choline/ethanolamine kinase (Chka); EC 2.7.1.82
9. Cytidine triphosphate + O-Phosphoethanolamine => CDP-Ethanolamine + Pyrophosphate; catalysed by Ethanolamine-phosphate cytidylyltransferase (Pcyt2); EC 2.7.7.14
10. DG(22:2(13Z,16Z)/22:4(7Z,10Z,13Z,16Z)/0:0) + CDP-Ethanolamine => Cytidine monophosphate + PE(22:2(13Z,16Z)/22:4(7Z,10Z,13Z,16Z)); catalysed by Cholinephosphotransferase 1 (Chpt1)
11. Choline + Adenosine triphosphate => Adenosine diphosphate + Phosphorylcholine; catalysed by Choline/ethanolamine kinase (Chka)
12. Cytidine triphosphate + Phosphorylcholine => CDP-Choline + Pyrophosphate; catalysed by Choline-phosphate cytidylyltransferase (Pcyt1a); EC 2.7.7.15
13. DG(22:2(13Z,16Z)/22:4(7Z,10Z,13Z,16Z)/0:0) + CDP-Choline => Cytidine monophosphate + Hydrogen Ion + PC(22:2(13Z,16Z)/22:4(7Z,10Z,13Z,16Z)); catalysed by Cholinephosphotransferase 1 (Chpt1)

Proteins:
Phosphatidylethanolamine N-methyltransferase (Pemt, Q08388); Phosphatidylserine decarboxylase proenzyme, mitochondrial (Pisd, D3ZAW2); Choline-phosphate cytidylyltransferase A (Pcyt1a, P19836); Ethanolamine-phosphate cytidylyltransferase (Pcyt2, O88637); Choline kinase alpha (Chka, Q01134); Cholinephosphotransferase 1 (Chpt1, Q66H21)

Metabolites:
Adenosine diphosphate; Adenosine triphosphate; CDP-Choline; CDP-Ethanolamine; Carbon dioxide; Choline; Cytidine monophosphate; Cytidine triphosphate; DG(22:2(13Z,16Z)/22:4(7Z,10Z,13Z,16Z)/0:0); Ethanolamine; Hydrogen Ion; O-Phosphoethanolamine; PC(22:2(13Z,16Z)/22:4(7Z,10Z,13Z,16Z)); PE(22:2(13Z,16Z)/22:4(7Z,10Z,13Z,16Z)); PE-NMe(22:2(13Z,16Z)/22:4(7Z,10Z,13Z,16Z)); PE-NMe2(22:2(13Z,16Z)/22:4(7Z,10Z,13Z,16Z)); PS(22:2(13Z,16Z)/22:4(7Z,10Z,13Z,16Z)); Phosphorylcholine; Pyrophosphate; S-Adenosylhomocysteine; S-Adenosylmethionine

References:
PMID 10493918, PMID 15489334, PMID 22673903, PMID 2166941, PMID 8381041